One subsystem of Path2Models BMID000000141701, a genome-scale metabolic model of Rickettsia massiliae str. AZT80: 22 reactions and 25 genes.
The model assigns no subsystems; reactions are grouped by the KEGG pathway of their KEGG reaction, so a group may be only a fragment of its pathway. Arrows are two-way because the pipeline did not curate directions.

reaction | equation | compartment | EC | gene rule | PMID
10-Formyltetrahydrofolate:L-methionyl-tRNA N-formyltransferase | (6S)-5,6,7,8-tetrahydrofolate + N-formylmethionyl-tRNA(fMet) <-> 10-formyltetrahydrofolate(2-) + Met-tRNA(Met) | intracellular | 2.1.2.9 | RMB_01515 | -
L-Methionine:tRNAMet ligase (AMP-forming) | H(+) + diphosphate(3-) + AMP + Met-tRNA(Met) <-> ATP + L-methionine zwitterion + tRNA(Met) | intracellular | 6.1.1.10 | RMB_02675 | -
L-Cysteine:tRNA(Cys) ligase (AMP-forming) | H(+) + ATP + L-cysteine zwitterion + tRNA(Cys) <-> diphosphate(3-) + AMP + L-cysteinyl-tRNA(Cys) | intracellular | 6.1.1.16 | RMB_00590 | -
L-glutamate:tRNA(Glu) ligase (AMP-forming) | ATP + L-glutamate + tRNA(Glu) <-> diphosphate(3-) + AMP + L-glutamyl-tRNA(Glu) | intracellular | 6.1.1.17, 6.1.1.24 | RMB_03150 or RMB_05835 | -
Glu-tRNA(Gln):L-glutamine amido-ligase(ADP-forming) | H2O + ATP + L-glutamine zwitterion + L-glutamyl-tRNA(Glu) <-> 2 H(+) + ADP + L-glutamate + Gln-tRNA(Gln) + phosphate | intracellular | 6.3.5.7 | RMB_01095 or RMB_01100 or RMB_01105 | -
Asp-tRNA(Asn):L-glutamine amido-ligase (ADP-forming) | H2O + ATP + L-glutamine zwitterion + L-aspartyl-tRNA(Asn) <-> 2 H(+) + ADP + L-glutamate + Asn-tRNA(Asn) + phosphate | intracellular | 6.3.5.6 | RMB_01095 or RMB_01100 or RMB_01105 | -
L-Isoleucine:tRNA(Ile) ligase (AMP-forming) | H(+) + diphosphate(3-) + AMP + L-isoleucyl-tRNA(Ile) <-> L-isoleucine zwitterion + ATP + tRNA(Ile) | intracellular | 6.1.1.5 | RMB_03205 | -
L-Histidine:tRNA(His) ligase (AMP-forming) | H(+) + diphosphate(3-) + AMP + L-histidyl-tRNA(His) <-> L-histidine zwitterion + ATP + tRNA(His) | intracellular | 6.1.1.21 | RMB_06020 | -
L-Phenylalanine:tRNA(Ala) ligase (AMP-forming) | H(+) + diphosphate(3-) + AMP + L-phenylalanyl-tRNA(Phe) <-> ATP + tRNA(Phe) + L-phenylalanine | intracellular | 6.1.1.20 | RMB_05120 or RMB_05125 | -
L-Arginine:tRNA(Arg) ligase (AMP-forming) | 2 H(+) + diphosphate(3-) + AMP + Arg-tRNA(Arg) <-> ATP + L-argininium(1+) + tRNA(Arg) | intracellular | 6.1.1.19 | RMB_00675 | -
glycine:tRNA(Gly) ligase (AMP-forming) | H(+) + diphosphate(3-) + AMP + glycyl-tRNA(Gly) <-> glycine + ATP + tRNA(Gly) | intracellular | 6.1.1.14 | RMB_07045 or RMB_07050 | -
L-Aspartate:tRNA(Asp) ligase (AMP-forming) | ATP + L-aspartate(1-) + tRNA(Asp) <-> diphosphate(3-) + AMP + L-aspartyl-tRNA(Asn) | intracellular | 6.1.1.12, 6.1.1.23 | RMB_01065 | -
L-Serine:tRNA(Ser) ligase (AMP-forming) | H(+) + diphosphate(3-) + AMP + L-seryl-tRNA(Ser) <-> ATP + L-serine + tRNA(Ser) | intracellular | 6.1.1.11 | RMB_01845 | -
L-serine:tRNASec ligase (AMP-forming) | H(+) + ATP + L-serine + tRNA(Sec) <-> diphosphate(3-) + AMP + L-seryl-tRNA(Sec) | intracellular | 6.1.1.11 | RMB_01845 | -
L-Valine:tRNAVal ligase (AMP-forming) | H(+) + diphosphate(3-) + AMP + L-valyl-tRNA(Val) <-> L-valine zwitterion + ATP + tRNA(Val) | intracellular | 6.1.1.9 | RMB_02645 | -
L-Alanine:tRNA(Ala) ligase (AMP-forming) | H(+) + diphosphate(3-) + AMP + Ala-tRNA(Ala) <-> ATP + L-alanine zwitterion + tRNA(Ala) | intracellular | 6.1.1.7 | RMB_07290 | -
L-Lysine:tRNALys ligase (AMP-forming) | H(+) + ATP + L-lysinium(1+) + MNXM95609 <-> diphosphate(3-) + AMP + L-lysyl-tRNA(Lys) | intracellular | 6.1.1.6 | RMB_05500 | -
L-Leucine:tRNA(Leu) ligase (AMP-forming) | H(+) + diphosphate(3-) + AMP + Leu-tRNA(Leu) <-> L-leucine zwitterion + ATP + tRNA(Leu) | intracellular | 6.1.1.4 | RMB_05100 | -
L-Threonine:tRNA(Thr) ligase (AMP-forming) | H(+) + diphosphate(3-) + AMP + L-threonyl-tRNA(Thr) <-> L-threonine zwitterion + ATP + tRNA(Thr) | intracellular | 6.1.1.3 | RMB_01620 | -
L-Tryptophan -tRNA(Trp) ligase (AMP-forming) | H(+) + diphosphate(3-) + AMP + L-tryptophyl-tRNA(Trp) <-> ATP + tRNA(Trp) + L-tryptophan zwitterion | intracellular | 6.1.1.2 | RMB_04170 | -
L-Tyrosine:tRNA(Tyr) ligase (AMP-forming) | H(+) + diphosphate(3-) + AMP + L-tyrosyl-tRNA(Tyr) <-> ATP + L-tyrosine zwitterion + tRNA(Tyr) | intracellular | 6.1.1.1 | RMB_03820 | -
L-proline:tRNA(Pro) ligase (AMP-forming) | H(+) + diphosphate(3-) + AMP + L-prolyl-tRNA(Pro) <-> L-proline + ATP + tRNA(Pro) | intracellular | 6.1.1.15 | RMB_05385 | -

Genes: RMB_01515, RMB_03150, RMB_05835, RMB_03205, RMB_06020, RMB_05120, RMB_05125, RMB_00675, RMB_00590, RMB_07045, RMB_07050, RMB_01065, RMB_01845, RMB_02675, RMB_02645, RMB_07290, RMB_05500, RMB_05100, RMB_01620, RMB_04170, RMB_03820, RMB_05385, RMB_01095, RMB_01100, RMB_01105

Subsystem: Aminoacyl-tRNA biosynthesis